# Metabolic pathways - Actinoalloteichus fjordicus (part 5 of 8)
KEGG pathway acad01100
Organism: Actinoalloteichus fjordicus (Prokaryotes > Bacteria > Actinomycetota > Actinoalloteichus)
The steps and any description are KEGG's general ones. This genome's genes are matched to them by orthology.

dTDP-D-desosamine biosynthesis (module M00797, partly present):
3) dTDP-3-oxo-4,6-dideoxy-D-glucose <=> dTDP-3-amino-3,4,6-trideoxy-D-glucose. dTDP-3-oxo-4,6-dideoxy-D-glucose + L-Glutamate <=> dTDP-3-amino-3,4,6-trideoxy-D-glucose + 2-Oxoglutarate (R06426, EC 2.6.1.106). Catalysed by dTDP-3-amino-3,4,6-trideoxy-alpha-D-glucose transaminase: UA74_17285; dTDP-3-amino-2,3,6-trideoxy-4-keto-D-glucose/dTDP-3-amino-3,4,6-trideoxy-alpha-D-glucose/dTDP-2,6-dideoxy-D-kanosamine transaminase: UA74_05675.
4) dTDP-3-amino-3,4,6-trideoxy-D-glucose <=> dTDP-D-desosamine. dTDP-3-amino-3,4,6-trideoxy-D-glucose + 2 S-Adenosyl-L-methionine <=> dTDP-D-desosamine + 2 S-Adenosyl-L-homocysteine (R06427, EC 2.1.1.234). Catalysed by dTDP-3-amino-3,4,6-trideoxy-alpha-D-glucopyranose N,N-dimethyltransferase: UA74_17275.

Guanine ribonucleotide degradation, GMP => Urate (module M00959, partly present):
1) GMP <=> Guanosine. GMP + H2O <=> Guanosine + Orthophosphate (R01227, EC 3.1.3.5). Catalysed by 5'-nucleotidase: UA74_28395; 5'/3'-nucleotidase: UA74_23480; 5'-nucleotidase / UDP-sugar diphosphatase: UA74_04980.
2) Guanosine <=> Guanine. Guanosine + Orthophosphate <=> Guanine + alpha-D-Ribose 1-phosphate (R02147, EC 2.4.2.1). Catalysed by purine-nucleoside phosphorylase: UA74_27215; purine-nucleoside/S-methyl-5'-thioadenosine phosphorylase / adenosine deaminase: UA74_09695.
3) Guanine <=> Xanthine. Reaction R01676. No gene is listed for this step.
4) Xanthine <=> Urate. Reaction R02103 or R02107. No gene is listed for this step.

GDP-DDmanHep biosynthesis, sedoheptulose-7P => GDP-DDmanHep (module M01028, partly present):
1) Sedoheptulose 7-phosphate <=> D-glycero-alpha-D-manno-Heptose 7-phosphate (R09769, EC 5.3.1.28). Catalysed by D-sedoheptulose 7-phosphate isomerase: UA74_10420.
2) D-glycero-alpha-D-manno-Heptose 7-phosphate <=> D-glycero-alpha-D-manno-Heptose 1,7-bisphosphate. Reaction R09770. No gene is listed for this step.
3) D-glycero-alpha-D-manno-Heptose 1,7-bisphosphate <=> D-glycero-alpha-D-manno-Heptose 1-phosphate. D-glycero-alpha-D-manno-Heptose 1,7-bisphosphate + H2O <=> D-glycero-alpha-D-manno-Heptose 1-phosphate + Orthophosphate (R09771, EC 3.1.3.83). Catalysed by D-glycero-D-manno-heptose 1,7-bisphosphate phosphatase: UA74_11720.
4) D-glycero-alpha-D-manno-Heptose 1-phosphate <=> GDP-D-glycero-alpha-D-manno-heptose. Reaction R09772. No gene is listed for this step.

UDP-MurNAc biosynthesis, anhMurNAc => UDP-MurNAc (module M00996, partly present):
1) 1,6-Anhydro-N-acetyl-beta-muramate <=> N-Acetylmuramic acid 6-phosphate. ATP + 1,6-Anhydro-N-acetyl-beta-muramate + H2O <=> ADP + N-Acetylmuramic acid 6-phosphate (R12755, EC 2.7.1.170). Catalysed by anhydro-N-acetylmuramic acid kinase: UA74_25500.
2) N-Acetylmuramic acid 6-phosphate <=> N-Acetylmuramate. N-Acetylmuramic acid 6-phosphate + H2O <=> N-Acetylmuramate + Orthophosphate (R11785, EC 3.1.3.105). Catalysed by N-acetyl-D-muramate 6-phosphate phosphatase: UA74_05095.
3) N-Acetylmuramate <=> N-Acetylmuramic acid alpha-1-phosphate. Reaction R11024. No gene is listed for this step.
4) N-Acetylmuramic acid alpha-1-phosphate <=> UDP-N-acetylmuramate. Reaction R11025. No gene is listed for this step.

Zeaxanthin biosynthesis, lycopene => beta-carotene => zeaxanthin (module M01045, partly present):
1) Lycopene <=> gamma-Carotene (R05341, EC 5.5.1.19). Catalysed by lycopene beta-cyclase: UA74_12575.
2) gamma-Carotene <=> beta-Carotene (R03824, EC 5.5.1.19). Catalysed by lycopene beta-cyclase: UA74_12575.
3) beta-Carotene => beta-Cryptoxanthin. Reaction R07558. No gene is listed for this step.
4) beta-Cryptoxanthin => Zeaxanthin. Reaction R07559. No gene is listed for this step.

GDP-Man biosynthesis, Fru-6P => GDP-Man (module M01000, partly present):
1) D-Fructose 6-phosphate <=> D-Mannose 6-phosphate. D-Mannose 6-phosphate <=> D-Fructose 6-phosphate (R00772, EC 5.3.1.8). Catalysed by mannose-6-phosphate isomerase: UA74_26570.
2) D-Mannose 6-phosphate <=> D-Mannose 1-phosphate (R01818, EC 5.4.2.8). Catalysed by phosphomannomutase: UA74_26585, UA74_27220.
3) D-Mannose 1-phosphate <=> GDP-mannose. Reaction R00885. No gene is listed for this step.

Further reactions:
Acetoacetyl-[acp] <=> (3R)-3-Hydroxybutanoyl-[acyl-carrier protein]. (3R)-3-Hydroxybutanoyl-[acyl-carrier protein] + NADP+ <=> Acetoacetyl-[acp] + NADPH + H+ (R04533, EC 1.1.1.100). Catalysed by 3-oxoacyl-[acyl-carrier protein] reductase: UA74_05500, UA74_05710, UA74_10885, UA74_11025, UA74_12590, UA74_13545, UA74_19360, UA74_22300, UA74_29755.
(3R)-3-Hydroxybutanoyl-[acyl-carrier protein] <=> But-2-enoyl-[acyl-carrier protein]. (3R)-3-Hydroxybutanoyl-[acyl-carrier protein] <=> But-2-enoyl-[acyl-carrier protein] + H2O (R04428, EC 4.2.1.59). Catalysed by 3-hydroxyacyl-[acyl-carrier-protein] dehydratase: UA74_05720.
Butyryl-[acp] + Malonyl-[acyl-carrier protein] <=> 3-Oxohexanoyl-[acp]. Butyryl-[acp] + Malonyl-[acyl-carrier protein] <=> 3-Oxohexanoyl-[acp] + CO2 + Acyl-carrier protein (R04952, EC 2.3.1.179). Catalysed by 3-oxoacyl-[acyl-carrier-protein] synthase II: UA74_05730, UA74_06475, UA74_25430.
3-Oxohexanoyl-[acp] <=> (3R)-3-Hydroxyhexanoyl-[acyl-carrier protein]. (3R)-3-Hydroxyhexanoyl-[acyl-carrier protein] + NADP+ <=> 3-Oxohexanoyl-[acp] + NADPH + H+ (R04953, EC 1.1.1.100). Catalysed by 3-oxoacyl-[acyl-carrier protein] reductase: UA74_05500, UA74_05710, UA74_10885, UA74_11025, UA74_12590, UA74_13545, UA74_19360, UA74_22300, UA74_29755.
(3R)-3-Hydroxyhexanoyl-[acyl-carrier protein] <=> trans-Hex-2-enoyl-[acp]. (3R)-3-Hydroxyhexanoyl-[acyl-carrier protein] <=> trans-Hex-2-enoyl-[acp] + H2O (R04954, EC 4.2.1.59). Catalysed by 3-hydroxyacyl-[acyl-carrier-protein] dehydratase: UA74_05720.
Hexanoyl-[acp] + Malonyl-[acyl-carrier protein] <=> 3-Oxooctanoyl-[acp]. Hexanoyl-[acp] + Malonyl-[acyl-carrier protein] <=> 3-Oxooctanoyl-[acp] + CO2 + Acyl-carrier protein (R04957, EC 2.3.1.179). Catalysed by 3-oxoacyl-[acyl-carrier-protein] synthase II: UA74_05730, UA74_06475, UA74_25430.
3-Oxooctanoyl-[acp] <=> (3R)-3-Hydroxyoctanoyl-[acyl-carrier protein]. (3R)-3-Hydroxyoctanoyl-[acyl-carrier protein] + NADP+ <=> 3-Oxooctanoyl-[acp] + NADPH + H+ (R04536, EC 1.1.1.100). Catalysed by 3-oxoacyl-[acyl-carrier protein] reductase: UA74_05500, UA74_05710, UA74_10885, UA74_11025, UA74_12590, UA74_13545, UA74_19360, UA74_22300, UA74_29755.
(3R)-3-Hydroxyoctanoyl-[acyl-carrier protein] <=> trans-Oct-2-enoyl-[acp]. (3R)-3-Hydroxyoctanoyl-[acyl-carrier protein] <=> trans-Oct-2-enoyl-[acp] + H2O (R04537, EC 4.2.1.59). Catalysed by 3-hydroxyacyl-[acyl-carrier-protein] dehydratase: UA74_05720.
Octanoyl-[acp] + Malonyl-[acyl-carrier protein] <=> 3-Oxodecanoyl-[acp]. Octanoyl-[acp] + Malonyl-[acyl-carrier protein] <=> 3-Oxodecanoyl-[acp] + CO2 + Acyl-carrier protein (R04960, EC 2.3.1.179). Catalysed by 3-oxoacyl-[acyl-carrier-protein] synthase II: UA74_05730, UA74_06475, UA74_25430.
3-Oxodecanoyl-[acp] <=> (3R)-3-Hydroxydecanoyl-[acyl-carrier protein]. (3R)-3-Hydroxydecanoyl-[acyl-carrier protein] + NADP+ <=> 3-Oxodecanoyl-[acp] + NADPH (R04534, EC 1.1.1.100). Catalysed by 3-oxoacyl-[acyl-carrier protein] reductase: UA74_05500, UA74_05710, UA74_10885, UA74_11025, UA74_12590, UA74_13545, UA74_19360, UA74_22300, UA74_29755.
(3R)-3-Hydroxydecanoyl-[acyl-carrier protein] <=> trans-Dec-2-enoyl-[acp]. (3R)-3-Hydroxydecanoyl-[acyl-carrier protein] <=> trans-Dec-2-enoyl-[acp] + H2O (R04535, EC 4.2.1.59). Catalysed by 3-hydroxyacyl-[acyl-carrier-protein] dehydratase: UA74_05720.
Decanoyl-[acp] + Malonyl-[acyl-carrier protein] <=> 3-Oxododecanoyl-[acp]. Decanoyl-[acp] + Malonyl-[acyl-carrier protein] <=> 3-Oxododecanoyl-[acp] + CO2 + Acyl-carrier protein (R04963, EC 2.3.1.179). Catalysed by 3-oxoacyl-[acyl-carrier-protein] synthase II: UA74_05730, UA74_06475, UA74_25430.
3-Oxododecanoyl-[acp] <=> (3R)-3-Hydroxydodecanoyl-[acyl-carrier protein]. (3R)-3-Hydroxydodecanoyl-[acyl-carrier protein] + NADP+ <=> 3-Oxododecanoyl-[acp] + NADPH + H+ (R04964, EC 1.1.1.100). Catalysed by 3-oxoacyl-[acyl-carrier protein] reductase: UA74_05500, UA74_05710, UA74_10885, UA74_11025, UA74_12590, UA74_13545, UA74_19360, UA74_22300, UA74_29755.
(3R)-3-Hydroxydodecanoyl-[acyl-carrier protein] <=> trans-Dodec-2-enoyl-[acp]. (3R)-3-Hydroxydodecanoyl-[acyl-carrier protein] <=> trans-Dodec-2-enoyl-[acp] + H2O (R04965, EC 4.2.1.59). Catalysed by 3-hydroxyacyl-[acyl-carrier-protein] dehydratase: UA74_05720.
Dodecanoyl-[acyl-carrier protein] + Malonyl-[acyl-carrier protein] <=> 3-Oxotetradecanoyl-[acp]. Dodecanoyl-[acyl-carrier protein] + Malonyl-[acyl-carrier protein] <=> 3-Oxotetradecanoyl-[acp] + CO2 + Acyl-carrier protein (R04726, EC 2.3.1.179). Catalysed by 3-oxoacyl-[acyl-carrier-protein] synthase II: UA74_05730, UA74_06475, UA74_25430.
3-Oxotetradecanoyl-[acp] <=> (3R)-3-Hydroxytetradecanoyl-[acyl-carrier protein]. (3R)-3-Hydroxytetradecanoyl-[acyl-carrier protein] + NADP+ <=> 3-Oxotetradecanoyl-[acp] + NADPH + H+ (R04566, EC 1.1.1.100). Catalysed by 3-oxoacyl-[acyl-carrier protein] reductase: UA74_05500, UA74_05710, UA74_10885, UA74_11025, UA74_12590, UA74_13545, UA74_19360, UA74_22300, UA74_29755.
(3R)-3-Hydroxytetradecanoyl-[acyl-carrier protein] <=> trans-Tetradec-2-enoyl-[acp]. (3R)-3-Hydroxytetradecanoyl-[acyl-carrier protein] <=> trans-Tetradec-2-enoyl-[acp] + H2O (R04568, EC 4.2.1.59). Catalysed by 3-hydroxyacyl-[acyl-carrier-protein] dehydratase: UA74_05720.
Tetradecanoyl-[acp] + Malonyl-[acyl-carrier protein] <=> 3-Oxohexadecanoyl-[acp]. Tetradecanoyl-[acp] + Malonyl-[acyl-carrier protein] <=> 3-Oxohexadecanoyl-[acp] + CO2 + Acyl-carrier protein (R04968, EC 2.3.1.179). Catalysed by 3-oxoacyl-[acyl-carrier-protein] synthase II: UA74_05730, UA74_06475, UA74_25430.
3-Oxohexadecanoyl-[acp] <=> (3R)-3-Hydroxypalmitoyl-[acyl-carrier protein]. (3R)-3-Hydroxypalmitoyl-[acyl-carrier protein] + NADP+ <=> 3-Oxohexadecanoyl-[acp] + NADPH + H+ (R04543, EC 1.1.1.100). Catalysed by 3-oxoacyl-[acyl-carrier protein] reductase: UA74_05500, UA74_05710, UA74_10885, UA74_11025, UA74_12590, UA74_13545, UA74_19360, UA74_22300, UA74_29755.
(3R)-3-Hydroxypalmitoyl-[acyl-carrier protein] <=> trans-Hexadec-2-enoyl-[acp]. (3R)-3-Hydroxypalmitoyl-[acyl-carrier protein] <=> trans-Hexadec-2-enoyl-[acp] + H2O (R04544, EC 4.2.1.59). Catalysed by 3-hydroxyacyl-[acyl-carrier-protein] dehydratase: UA74_05720.
3-Hydroxypropionyl-CoA <=> Propenoyl-CoA. 3-Hydroxypropionyl-CoA <=> Propenoyl-CoA + H2O (R03045, EC 4.2.1.17). Catalysed by enoyl-CoA hydratase: UA74_06365.
Malonyl-CoA <=> 3,5,7,9,11,13,15-Heptaoxo-hexadecanoyl-[acp]. 8 Malonyl-CoA + Acyl-carrier protein <=> 3,5,7,9,11,13,15-Heptaoxo-hexadecanoyl-[acp] + 8 CO2 + 8 CoA (R09258, EC 2.3.1.-). Catalysed by minimal PKS ketosynthase (KS/KS alpha): UA74_11000; minimal PKS chain-length factor (CLF/KS beta): UA74_11005; minimal PKS acyl carrier protein: UA74_11010.
3,5,7,9,11,13,15-Heptaoxo-hexadecanoyl-[acp] <=> 7,9,12-Octaketide intermediate 1 (R09259). Catalysed by minimal PKS ketosynthase (KS/KS alpha): UA74_11000; minimal PKS chain-length factor (CLF/KS beta): UA74_11005; minimal PKS acyl carrier protein: UA74_11010.
Malonamoyl-[acyl-carrier protein] + Malonyl-CoA <=> 18-Carbamoyl-3,5,7,9,11,13,15,17-octaoxooctadecanoyl-[acp]. Malonamoyl-[acyl-carrier protein] + 8 Malonyl-CoA <=> 18-Carbamoyl-3,5,7,9,11,13,15,17-octaoxooctadecanoyl-[acp] + 8 CO2 + 8 CoA (R11516, EC 2.3.1.260). Catalysed by minimal PKS ketosynthase (KS/KS alpha): UA74_11000; minimal PKS chain-length factor (CLF/KS beta): UA74_11005; minimal PKS acyl carrier protein: UA74_11010.
Malonyl-CoA <=> 3,5,7,9,11,13,15,17,19-Nonaoxo-eicosanoyl-[acp]. 10 Malonyl-CoA + Acyl-carrier protein <=> 3,5,7,9,11,13,15,17,19-Nonaoxo-eicosanoyl-[acp] + 10 CO2 + 10 CoA (R06643, EC 2.3.1.235, 2.3.1.-). Catalysed by minimal PKS ketosynthase (KS/KS alpha): UA74_11000; minimal PKS chain-length factor (CLF/KS beta): UA74_11005; minimal PKS acyl carrier protein: UA74_11010.
Long-chain trans-2-enoyl-[acyl-carrier protein] => Long-chain acyl-[acyl-carrier protein]. Long-chain acyl-[acyl-carrier protein] + NAD+ <=> Long-chain trans-2-enoyl-[acyl-carrier protein] + NADH + H+ (R13261, EC 1.3.1.118). Catalysed by meromycolic acid enoyl-[acyl-carrier protein] reductase: UA74_11535.
Very-long-chain trans-2-enoyl-[acyl-carrier protein] => Very-long-chain acyl-[acyl-carrier protein]. Very-long-chain acyl-[acyl-carrier protein] + NAD+ <=> Very-long-chain trans-2-enoyl-[acyl-carrier protein] + NADH + H+ (R13265, EC 1.3.1.118). Catalysed by meromycolic acid enoyl-[acyl-carrier protein] reductase: UA74_11535.
Ultra-long-chain mono-unsaturated trans-2-enoyl-[acyl-carrier protein] <=> Ultra-long-chain mono-unsaturated acyl-[acyl-carrier protein]. Ultra-long-chain mono-unsaturated acyl-[acyl-carrier protein] + NAD+ <=> Ultra-long-chain mono-unsaturated trans-2-enoyl-[acyl-carrier protein] + NADH + H+ (R13269, EC 1.3.1.118). Catalysed by meromycolic acid enoyl-[acyl-carrier protein] reductase: UA74_11535.
Ultra-long-chain di-unsaturated trans-2-enoyl-[acyl-carrier protein] <=> Ultra-long-chain di-unsaturated acyl-[acyl-carrier protein]. Ultra-long-chain di-unsaturated acyl-[acyl-carrier protein] + NAD+ <=> Ultra-long-chain di-unsaturated trans-2-enoyl-[acyl-carrier protein] + NADH + H+ (R13273, EC 1.3.1.118). Catalysed by meromycolic acid enoyl-[acyl-carrier protein] reductase: UA74_11535.
3-Oxo-OPC8-CoA <=> OPC6-CoA. OPC6-CoA + Acetyl-CoA <=> CoA + 3-Oxo-OPC8-CoA (R07891, EC 2.3.1.16). Catalysed by acetyl-CoA acyltransferase: UA74_11700, UA74_23745.
3-Oxo-OPC6-CoA <=> OPC4-CoA. OPC4-CoA + Acetyl-CoA <=> CoA + 3-Oxo-OPC6-CoA (R07895, EC 2.3.1.16). Catalysed by acetyl-CoA acyltransferase: UA74_11700, UA74_23745.
3-Oxo-OPC4-CoA <=> (+)-7-Isojasmonic acid CoA. (+)-7-Isojasmonic acid CoA + Acetyl-CoA <=> CoA + 3-Oxo-OPC4-CoA (R07899, EC 2.3.1.16). Catalysed by acetyl-CoA acyltransferase: UA74_11700, UA74_23745.
Pyruvate <=> Oxaloacetate. ATP + Pyruvate + HCO3- <=> ADP + Orthophosphate + Oxaloacetate (R00344, EC 6.4.1.1). Catalysed by pyruvate carboxylase: UA74_25635.
(2S)-Ethylmalonyl-CoA <=> (2R)-Ethylmalonyl-CoA (R09979, EC 5.1.99.1). Catalysed by methylmalonyl-CoA/ethylmalonyl-CoA epimerase: UA74_07185.
2-Oxoglutarate <=> L-Glutamate. L-Glutamate + NADP+ + H2O <=> 2-Oxoglutarate + Ammonia + NADPH + H+ (R00248, EC 1.4.1.13, 1.4.1.3). Catalysed by glutamate dehydrogenase (NAD(P)+): UA74_06910; glutamate synthase (NADPH) large chain: UA74_21340; glutamate synthase (NADPH) small chain: UA74_21335.
D-Erythrose 4-phosphate + Glycerone phosphate <=> Sedoheptulose 1,7-bisphosphate. Sedoheptulose 1,7-bisphosphate <=> Glycerone phosphate + D-Erythrose 4-phosphate (R01829, EC 4.1.2.13). Catalysed by fructose-bisphosphate aldolase, class II: UA74_19820, UA74_29460.
Cobalt-precorrin 4 <=> Cobalt-precorrin 5A. Cobalt-precorrin 4 + S-Adenosyl-L-methionine <=> Cobalt-precorrin 5A + S-Adenosyl-L-homocysteine (R05810, EC 2.1.1.271). Catalysed by precorrin-4/cobalt-precorrin-4 C11-methyltransferase: UA74_09160.
Dolichyl phosphate D-mannose + [Protein]-L-serine <=> (Man)1 (Ser/Thr)1. Dolichyl phosphate D-mannose + [Protein]-L-serine <=> Dolichyl phosphate + G13027 (R07620, EC 2.4.1.109). Catalysed by dolichyl-phosphate-mannose-protein mannosyltransferase: UA74_03415.
5-Oxopentanoate <=> Glutarate. 5-Oxopentanoate + NAD+ + H2O <=> Glutarate + NADH + H+ (R02401, EC 1.2.1.20). Catalysed by succinate-semialdehyde dehydrogenase / glutarate-semialdehyde dehydrogenase: UA74_11640.
(S)-2-Hydroxyglutarate <=> 2-Oxoglutarate. (S)-2-Hydroxyglutarate + Quinone <=> 2-Oxoglutarate + Hydroquinone (R12217, EC 1.1.5.13). Catalysed by (S)-2-hydroxyglutarate dehydrogenase: UA74_00675.
Glutaryl-CoA <=> Crotonoyl-CoA. Glutaryl-CoA + Electron-transferring flavoprotein <=> Crotonoyl-CoA + Reduced electron-transferring flavoprotein + CO2 (R02488, EC 1.3.8.6). Catalysed by glutaryl-CoA dehydrogenase: UA74_28885.
L-2-Aminoadipate <=> 2-Oxoadipate. L-2-Aminoadipate + 2-Oxoglutarate <=> 2-Oxoadipate + L-Glutamate (R01939, EC 2.6.1.39). Catalysed by 2-aminoadipate transaminase: UA74_30270.
Precorrin 4 <=> Precorrin 5. S-Adenosyl-L-methionine + Precorrin 4 <=> S-Adenosyl-L-homocysteine + Precorrin 5 (R05181, EC 2.1.1.133). Catalysed by precorrin-4/cobalt-precorrin-4 C11-methyltransferase: UA74_09160.
D-Glycerate <=> 2-Phospho-D-glycerate. D-Glycerate + ATP <=> 2-Phospho-D-glycerate + ADP (R08572, EC 2.7.1.165). Catalysed by glycerate 2-kinase: UA74_21810, UA74_25005.
Uridine <=> alpha-D-Ribose 1-phosphate. Uridine + Orthophosphate <=> Uracil + alpha-D-Ribose 1-phosphate (R01876, EC 2.4.2.3). Catalysed by uridine phosphorylase: UA74_13605, UA74_23990.
2-Polyprenyl-6-hydroxyphenol <=> 2-Polyprenyl-6-methoxyphenol. 2-Polyprenyl-6-hydroxyphenol + S-Adenosyl-L-methionine <=> 2-Polyprenyl-6-methoxyphenol + S-Adenosyl-L-homocysteine (R08769, EC 2.1.1.222). Catalysed by 2-polyprenyl-6-hydroxyphenyl methylase / 3-demethylubiquinone-9 3-methyltransferase: UA74_12740.
2-Methoxy-6-all-trans-polyprenyl-1,4-benzoquinol <=> 5-Methoxy-2-methyl-3-(all-trans-polyprenyl)benzene-1,4-diol. S-Adenosyl-L-methionine + 2-Methoxy-6-all-trans-polyprenyl-1,4-benzoquinol <=> S-Adenosyl-L-homocysteine + 5-Methoxy-2-methyl-3-(all-trans-polyprenyl)benzene-1,4-diol (R09737, EC 2.1.1.201). Catalysed by demethylmenaquinone methyltransferase / 2-methoxy-6-polyprenyl-1,4-benzoquinol methylase: UA74_02550.
3-Demethylubiquinol <=> Ubiquinol. S-Adenosyl-L-methionine + 3-Demethylubiquinol <=> S-Adenosyl-L-homocysteine + Ubiquinol (R12657, EC 2.1.1.64). Catalysed by 2-polyprenyl-6-hydroxyphenyl methylase / 3-demethylubiquinone-9 3-methyltransferase: UA74_12740.
UDP-glucose <=> UDP-glucuronate. UDP-glucose + H2O + 2 NAD+ <=> UDP-glucuronate + 2 NADH + 2 H+ (R00286, EC 1.1.1.22). Catalysed by UDPglucose 6-dehydrogenase: UA74_10440.
Xylitol <=> D-Xylulose. Xylitol + NAD+ <=> D-Xylulose + NADH + H+ (R01896, EC 1.1.1.14). Catalysed by L-iditol 2-dehydrogenase: UA74_19515.
D-Xylulose <=> D-Xylulose 5-phosphate. ATP + D-Xylulose <=> ADP + D-Xylulose 5-phosphate (R01639, EC 2.7.1.17). Catalysed by xylulokinase: UA74_09685, UA74_27150.
trans-Cinnamate <=> cis-3-(3-Carboxyethenyl)-3,5-cyclohexadiene-1,2-diol. trans-Cinnamate + Oxygen + NADH + H+ <=> cis-3-(3-Carboxyethenyl)-3,5-cyclohexadiene-1,2-diol + NAD+ (R06783, EC 1.14.12.19). Catalysed by 3-phenylpropionate/trans-cinnamate dioxygenase ferredoxin component: UA74_06585, UA74_12530.
2-Hydroxy-6-ketononatrienedioate <=> 2-Hydroxy-2,4-pentadienoate. 2-Hydroxy-6-ketononatrienedioate + H2O <=> 2-Hydroxy-2,4-pentadienoate + Fumarate (R06789, EC 3.7.1.14). Catalysed by 2-hydroxy-6-oxonona-2,4-dienedioate hydrolase: UA74_05765.
3,4-Dihydroxy-L-phenylalanine <=> 4,5-seco-Dopa. 3,4-Dihydroxy-L-phenylalanine + Oxygen <=> 4,5-seco-Dopa (R08836, EC 1.13.11.-). Catalysed by 4,5-DOPA dioxygenase extradiol: UA74_14250.
L-Galactose <=> L-Galactono-1,4-lactone. L-Galactose + NAD+ <=> L-Galactono-1,4-lactone + NADH + H+ (R07675, EC 1.1.1.122). Catalysed by D-threo-aldose 1-dehydrogenase: UA74_11875.
Oxaloacetate <=> L-Aspartate. L-Aspartate + 2-Oxoglutarate <=> Oxaloacetate + L-Glutamate (R00355, EC 2.6.1.1). Catalysed by aspartate aminotransferase: UA74_02820.
5,10-Methylenetetrahydromethanopterin <=> 5-Methyl-5,6,7,8-tetrahydromethanopterin. 5,10-Methylenetetrahydromethanopterin + Reduced coenzyme F420 <=> 5-Methyl-5,6,7,8-tetrahydromethanopterin + Coenzyme F420 (R04464, EC 1.5.98.2). Catalysed by 5,10-methylenetetrahydromethanopterin reductase: UA74_04945.
Anthraniloyl-CoA <=> 2-Methylquinolin-4-ol. Anthraniloyl-CoA + 2 Malonyl-CoA <=> 2-Methylquinolin-4-ol + 3 CO2 + 3 CoA (R12049, EC 2.3.1.-). Catalysed by acyl carrier protein: UA74_05715, UA74_25425.
Indoleglycerol phosphate <=> Indole. Indoleglycerol phosphate <=> Indole + D-Glyceraldehyde 3-phosphate (R02340, EC 4.2.1.20). Catalysed by tryptophan synthase alpha chain: UA74_10050; tryptophan synthase beta chain: UA74_10045.
7-Carboxy-7-carbaguanine <=> 7-Cyano-7-carbaguanine. 2 ATP + Ammonia + 7-Carboxy-7-carbaguanine <=> 2 AMP + 2 Diphosphate + 7-Cyano-7-carbaguanine (R09978, EC 6.3.4.20). Catalysed by 7-cyano-7-deazaguanine synthase: UA74_16020.
Acetate <=> Acetyl phosphate. ATP + Acetate <=> ADP + Acetyl phosphate (R00315, EC 2.7.2.1). Catalysed by acetate kinase: UA74_11775.
Acetate <=> Acetyl-CoA. ATP + Acetate + CoA <=> AMP + Diphosphate + Acetyl-CoA (R00235, EC 6.2.1.1). Catalysed by acetyl-CoA synthetase: UA74_01320.
5,10-Methylenetetrahydrofolate <=> 5-Methyltetrahydrofolate. 5-Methyltetrahydrofolate + NAD+ <=> 5,10-Methylenetetrahydrofolate + NADH + H+ (R07168, EC 1.5.1.54). Catalysed by methylenetetrahydrofolate reductase (NADH): UA74_24670.
2-Oxo-3-hydroxy-4-phosphobutanoate <=> O-Phospho-4-hydroxy-L-threonine. O-Phospho-4-hydroxy-L-threonine + 2-Oxoglutarate <=> 2-Oxo-3-hydroxy-4-phosphobutanoate + L-Glutamate (R05085, EC 2.6.1.52). Catalysed by phosphoserine aminotransferase: UA74_28265.
Pyridoxine phosphate <=> Pyridoxal phosphate. Pyridoxine phosphate + Oxygen <=> Hydrogen peroxide + Pyridoxal phosphate (R00278, EC 1.4.3.5). Catalysed by pyridoxamine 5'-phosphate oxidase: UA74_28260.
D-Galactonate <=> 2-Dehydro-3-deoxy-D-galactonate. D-Galactonate <=> 2-Dehydro-3-deoxy-D-galactonate + H2O (R03033, EC 4.2.1.6). Catalysed by galactonate dehydratase: UA74_03910, UA74_13345.
O-Phospho-L-serine <=> N-[(2S)-2-Amino-2-carboxyethyl]-L-glutamate. O-Phospho-L-serine + L-Glutamate <=> N-[(2S)-2-Amino-2-carboxyethyl]-L-glutamate + Orthophosphate (R11705, EC 2.5.1.140). Catalysed by N-(2-amino-2-carboxyethyl)-L-glutamate synthase: UA74_17145.
Thiamin monophosphate <=> Thiamine. Thiamin monophosphate + H2O <=> Thiamine + Orthophosphate (R02135, EC 3.1.3.1, 3.1.3.100). Catalysed by alkaline phosphatase: UA74_14405; ribosome biogenesis GTPase / thiamine phosphate phosphatase: UA74_26470.
L-Tryptophan <=> Tryptamine. L-Tryptophan <=> Tryptamine + CO2 (R00685, EC 4.1.1.105, 4.1.1.28). Catalysed by aromatic-L-amino-acid/L-tryptophan decarboxylase: UA74_21300.
2-trans,6-trans-Farnesal <=> Farnesoic acid. 2-trans,6-trans-Farnesal + NAD+ + H2O <=> Farnesoic acid + NADH + H+ (R08146, EC 1.2.1.3). Catalysed by aldehyde dehydrogenase (NAD+): UA74_07955, UA74_13565, UA74_14380, UA74_27400.
3-Ureidopropionate <=> beta-Alanine. 3-Ureidopropionate + H2O <=> beta-Alanine + CO2 + Ammonia (R00905, EC 3.5.1.6). Catalysed by beta-ureidopropionase / N-carbamoyl-L-amino-acid hydrolase: UA74_24015, UA74_26310.
(R)-3-Ureidoisobutyrate <=> (R)-3-Amino-2-methylpropanoate. (R)-3-Ureidoisobutyrate + H2O <=> (R)-3-Amino-2-methylpropanoate + CO2 + Ammonia (R04666, EC 3.5.1.6). Catalysed by beta-ureidopropionase / N-carbamoyl-L-amino-acid hydrolase: UA74_24015, UA74_26310.
Maleic acid <=> Fumarate (R01087, EC 5.2.1.1). Catalysed by maleate isomerase: UA74_11625, UA74_20510, UA74_23515.
L-Threonine <=> 2-Oxobutanoate. L-Threonine <=> 2-Oxobutanoate + Ammonia (R00996, EC 4.3.1.19). Catalysed by threonine dehydratase: UA74_03985, UA74_26105.
(Gal)1 (GlcNAc)2 (S)1 <=> (Gal)1 (GlcNAc)1 (S)1. G13074 + H2O <=> G01391 + N-Acetyl-D-glucosamine (R07809, EC 3.2.1.52). Catalysed by hexosaminidase: UA74_19850.
(Gal)1 (GlcNAc)2 (S)2 <=> (Gal)1 (GlcNAc)1 (S)1. G13073 + H2O <=> G01391 + N-Acetyl-D-glucosamine 6-sulfate (R07810, EC 3.2.1.52). Catalysed by hexosaminidase: UA74_19850.
S-Adenosyl-L-homocysteine <=> S-Ribosyl-L-homocysteine. S-Adenosyl-L-homocysteine + H2O <=> S-Ribosyl-L-homocysteine + Adenine (R00194, EC 3.2.2.9). Catalysed by adenosylhomocysteine nucleosidase: UA74_17065.
L-Cystathionine <=> L-Cysteine. L-Cystathionine + H2O <=> L-Cysteine + Ammonia + 2-Oxobutanoate (R01001, EC 4.4.1.1). Catalysed by cystathionine gamma-lyase: UA74_25805.
L-Tyrosine <=> Tyramine. L-Tyrosine <=> Tyramine + CO2 (R00736, EC 4.1.1.28). Catalysed by aromatic-L-amino-acid/L-tryptophan decarboxylase: UA74_21300.
6-Amino-6-deoxyfutalosine <=> Futalosine. 6-Amino-6-deoxyfutalosine + H2O <=> Futalosine + Ammonia (R10695, EC 3.5.4.40). Catalysed by aminodeoxyfutalosine deaminase: UA74_12810.
Very-long-chain acyl-CoA <=> Very-long-chain alpha-carboxyacyl-CoA. ATP + Very-long-chain acyl-CoA + HCO3- <=> ADP + Orthophosphate + Very-long-chain alpha-carboxyacyl-CoA (R13256, EC 6.4.1.-). Catalysed by acetyl-CoA/propionyl-CoA/long-chain acyl-CoA carboxylase, biotin carboxylase, biotin carboxyl carrier protein: UA74_26940; propionyl-CoA/long-chain acyl-CoA carboxylase carboxyl transferase subunit: UA74_26865; acyl-CoA carboxylase epsilon subunit: UA74_26870.
(2R)-O-Phospho-3-sulfolactate <=> (2R)-3-Sulfolactate. (2R)-O-Phospho-3-sulfolactate + H2O <=> (2R)-3-Sulfolactate + Orthophosphate (R05789, EC 3.1.3.71). Catalysed by 2-phosphosulfolactate phosphatase: UA74_07970.
(2R)-3-Sulfolactate <=> 3-Sulfopyruvate. (2R)-3-Sulfolactate + NAD+ <=> 3-Sulfopyruvate + NADH + H+ (R07136, EC 1.1.1.37). Catalysed by malate dehydrogenase: UA74_27580.
L-Arginine <=> L-Ornithine + Urea. L-Arginine + H2O <=> L-Ornithine + Urea (R00551, EC 3.5.3.1). Catalysed by arginase: UA74_17160.
(GalNAc)2 (GlcA)1 (S)1 <=> DWA-2. G13043 + H2O <=> DWA-2 + N-Acetylgalactosamine (R07824, EC 3.2.1.35). Catalysed by hyaluronoglucosaminidase: UA74_14330.
dTDP-3-methyl-4-oxo-2,6-dideoxy-D-glucose <=> dTDP-3-methyl-4-oxo-2,6-dideoxy-L-allose (R08934, EC 5.1.3.-). Catalysed by 5-epimerase: UA74_05665.
dTDP-4-oxo-2,6-dideoxy-D-allose <=> dTDP-4-oxo-2,6-dideoxy-L-mannose (R06433, EC 5.1.3.-). Catalysed by 5-epimerase: UA74_05665.
GTP <=> (8S)-3',8-Cyclo-7,8-dihydroguanosine 5'-triphosphate. GTP + S-Adenosyl-L-methionine + Reduced acceptor <=> (8S)-3',8-Cyclo-7,8-dihydroguanosine 5'-triphosphate + 5'-Deoxyadenosine + L-Methionine + Acceptor (R09394, EC 4.1.99.22). Catalysed by GTP 3',8-cyclase: UA74_28405.
(8S)-3',8-Cyclo-7,8-dihydroguanosine 5'-triphosphate <=> Precursor Z. (8S)-3',8-Cyclo-7,8-dihydroguanosine 5'-triphosphate + H2O <=> Precursor Z + Diphosphate (R11372, EC 4.6.1.17). Catalysed by cyclic pyranopterin monophosphate synthase: UA74_28425.
Adenylated molybdopterin <=> Molybdoenzyme molybdenum cofactor. Adenylated molybdopterin + Molybdate <=> Molybdoenzyme molybdenum cofactor + AMP + H2O (R09735, EC 2.10.1.1). Catalysed by molybdopterin molybdotransferase: UA74_03280, UA74_28565.
Uracil <=> (Z)-3-Ureidoacrylate peracid. Uracil + Reduced FMN + Oxygen <=> (Z)-3-Ureidoacrylate peracid + FMN (R09936, EC 1.14.99.46). Catalysed by flavin reductase: UA74_20485.
3-Aminopropanal <=> beta-Alanine. 3-Aminopropanal + NAD+ + H2O <=> beta-Alanine + NADH + H+ (R00904, EC 1.2.1.3). Catalysed by aldehyde dehydrogenase (NAD+): UA74_07955, UA74_13565, UA74_14380, UA74_27400.
8-Amino-7-(carboxyamino)nonanoate <=> Dethiobiotin. 8-Amino-7-(carboxyamino)nonanoate + ATP <=> Dethiobiotin + ADP + Orthophosphate (R12934, EC 6.3.3.3). Catalysed by dethiobiotin synthetase: UA74_09800.
D-Glucose 1-phosphate <=> CDP-glucose. CTP + D-Glucose 1-phosphate <=> Diphosphate + CDP-glucose (R00956, EC 2.7.7.33). Catalysed by glucose-1-phosphate cytidylyltransferase: UA74_28830.
1D-myo-Inositol 3-phosphate <=> myo-Inositol. 1D-myo-Inositol 3-phosphate + H2O <=> myo-Inositol + Orthophosphate (R01187, EC 3.1.3.25). Catalysed by myo-inositol-1(or 4)-monophosphatase: UA74_01740, UA74_02545, UA74_08445, UA74_27575.
5-Hydroxy-L-tryptophan <=> Serotonin. 5-Hydroxy-L-tryptophan <=> Serotonin + CO2 (R02701, EC 4.1.1.28). Catalysed by aromatic-L-amino-acid/L-tryptophan decarboxylase: UA74_21300.
3,4-Dihydroxy-L-phenylalanine <=> Dopamine. 3,4-Dihydroxy-L-phenylalanine <=> Dopamine + CO2 (R02080, EC 4.1.1.28). Catalysed by aromatic-L-amino-acid/L-tryptophan decarboxylase: UA74_21300.
L-Arginine <=> Guanidinoacetate. L-Arginine + Glycine <=> L-Ornithine + Guanidinoacetate (R00565, EC 2.1.4.1). Catalysed by glycine amidinotransferase: UA74_05155.
1-Acyl-sn-glycerol 3-phosphate <=> Phosphatidate. Phosphatidate + CoA <=> 1-Acyl-sn-glycerol 3-phosphate + Acyl-CoA (R02241, EC 2.3.1.51). Catalysed by 1-acyl-sn-glycerol-3-phosphate acyltransferase: UA74_08360, UA74_10070, UA74_24825.
1,2-Diacyl-sn-glycerol <=> Triacylglycerol. Triacylglycerol + CoA <=> 1,2-Diacyl-sn-glycerol + Acyl-CoA (R02251, EC 2.3.1.20). Catalysed by wax synthase / diacylglycerol O-acyltransferase: UA74_26495.
dTDP-3-oxo-2,6-dideoxy-D-glucose <=> dTDP-2,6-dideoxy-D-kanosamine (R08928). Catalysed by dTDP-3-amino-2,3,6-trideoxy-4-keto-D-glucose/dTDP-3-amino-3,4,6-trideoxy-alpha-D-glucose/dTDP-2,6-dideoxy-D-kanosamine transaminase: UA74_05675.
delta-Carotene <=> alpha-Carotene (R06962, EC 5.5.1.19). Catalysed by lycopene beta-cyclase: UA74_12575.
Prephenate <=> 3-(4-Hydroxyphenyl)pyruvate. Prephenate + NAD+ <=> 3-(4-Hydroxyphenyl)pyruvate + CO2 + NADH + H+ (R01728, EC 1.3.1.12). Catalysed by prephenate dehydrogenase: UA74_00850.
Phosphatidate <=> CDP-diacylglycerol. CTP + Phosphatidate <=> Diphosphate + CDP-diacylglycerol (R01799, EC 2.7.7.41). Catalysed by phosphatidate cytidylyltransferase: UA74_08960.
(S)-beta-Tyrosyl-[pcp] <=> 3-(4-Hydroxyphenyl)-3-oxopropanoyl-[pcp] (R11369). Catalysed by PLP-dependent transaminase: UA74_17475.
(R)-2-Aza-beta-tyrosyl-[pcp] <=> (R)-2-Aza-3-chloro-beta-tyrosyl-[pcp]. (R)-2-Aza-beta-tyrosyl-[pcp] + FADH2 + Cl- + Oxygen + H+ <=> (R)-2-Aza-3-chloro-beta-tyrosyl-[pcp] + FAD + 2 H2O (R11393, EC 1.14.19.-). Catalysed by FAD-dependent halogenase: UA74_17580; flavin reductase: UA74_18575.
L-Arogenate <=> L-Phenylalanine. L-Arogenate <=> L-Phenylalanine + H2O + CO2 (R00691, EC 4.2.1.51). Catalysed by prephenate dehydratase: UA74_00585.
L-Glutamate 5-semialdehyde <=> L-Glutamate. L-Glutamate 5-semialdehyde + NADP+ + H2O <=> L-Glutamate + NADPH + H+ (R13148, EC 1.2.1.88). Catalysed by 1-pyrroline-5-carboxylate dehydrogenase: UA74_26485.
O-Acetyl-L-serine + Hydrogen sulfide <=> L-Cysteine. O-Acetyl-L-serine + Hydrogen sulfide <=> L-Cysteine + Acetate (R00897, EC 2.5.1.47). Catalysed by cysteine synthase: UA74_02455.
Betaine aldehyde <=> Betaine. Betaine aldehyde + NAD+ + H2O <=> Betaine + NADH + 2 H+ (R02565, EC 1.2.1.8). Catalysed by betaine-aldehyde dehydrogenase: UA74_11585.
Betaine aldehyde <=> Betaine. Betaine aldehyde + NADP+ + H2O <=> Betaine + NADPH + 2 H+ (R02566, EC 1.2.1.8). Catalysed by betaine-aldehyde dehydrogenase: UA74_11585.
Starch <=> D-Glucose 1-phosphate. Starch + Orthophosphate <=> Amylose + D-Glucose 1-phosphate (R02111, EC 2.4.1.1). Catalysed by glycogen phosphorylase: UA74_06275; 4-alpha-glucanotransferase: UA74_06705.
UDP-N-acetyl-alpha-D-glucosamine <=> UDP-N-acetyl-D-mannosamine (R00420, EC 5.1.3.14). Catalysed by UDP-N-acetylglucosamine 2-epimerase (non-hydrolysing): UA74_02105.
UDP-alpha-D-galactose <=> UDP-alpha-D-galactofuranose (R00505, EC 5.4.99.9). Catalysed by UDP-galactopyranose mutase: UA74_00680.
Hexadecanoic acid <=> Palmitoyl-CoA. ATP + Hexadecanoic acid + CoA <=> AMP + Palmitoyl-CoA + Diphosphate (R01280, EC 6.2.1.3). Catalysed by long-chain-fatty-acid---CoA ligase: UA74_13520, UA74_16970, UA74_24870, UA74_28125.
